Citrate cycle (TCA cycle) in Bacillus subtilis subsp. spizizenii (strain ATCC 23059 / NRRL B-14472 / W23)
Subsystem of Path2Models BMID000000141206, a genome-scale metabolic model of Bacillus subtilis subsp. spizizenii (strain ATCC 23059 / NRRL B-14472 / W23). It holds 26 reactions and 31 genes.
The model assigns no subsystems; reactions are grouped by the KEGG pathway of their KEGG reaction, so a group may be only a fragment of its pathway. Arrows are two-way because the pipeline did not curate directions.

- H(+) + oxalatosuccinate(3-) <-> CO(2) + 2-oxoglutarate in the intracellular. oxalosuccinate carboxy-lyase (2-oxoglutarate-forming) (EC 1.1.1.41, 1.1.1.42, 4.1.1.-), encoded by BSUW23_14160.
- 2 H(+) + 2-oxoglutarate + Thiamine diphosphate <-> CO(2) + 3-Carboxy-1-hydroxypropyl-ThPP in the intracellular. R00621 (EC 1.2.4.2), encoded by BSUW23_10350 or BSUW23_04105 or BSUW23_07515 or BSUW23_10345 or BSUW23_11895.
- [Dihydrolipoyllysine-residue succinyltransferase] S-succinyldihydrolipoyllysine + Thiamine diphosphate <-> 3-Carboxy-1-hydroxypropyl-ThPP + Enzyme N6-(lipoyl)lysine in the intracellular. R03316 (EC 1.2.4.2), encoded by BSUW23_10350 or BSUW23_04105 or BSUW23_07515 or BSUW23_10345 or BSUW23_11895.
- H(+) + [Dihydrolipoyllysine-residue acetyltransferase] S-acetyldihydrolipoyllysine + Thiamine diphosphate <-> 2-Hydroxyethyl-ThPP + Enzyme N6-(lipoyl)lysine in the intracellular. R03270 (EC 1.2.4.1), encoded by BSUW23_04090 or BSUW23_04095 or BSUW23_07500 or BSUW23_07505 or BSUW23_04100 or BSUW23_04105 or BSUW23_07510 or BSUW23_07515 or BSUW23_11895.
- H(+) + H(+) + pyruvate + Thiamine diphosphate <-> CO(2) + 2-Hydroxyethyl-ThPP in the intracellular. pyruvate:thiamin diphosphate acetaldehydetransferase (decarboxylating) (EC 1.2.4.1, 2.2.1.6, 4.1.1.1), encoded by BSUW23_04090 or BSUW23_04095 or BSUW23_07500 or BSUW23_07505 or BSUW23_13720 or BSUW23_13725 or BSUW23_17700 or BSUW23_04100 or BSUW23_04105 or BSUW23_07510 or BSUW23_07515 or BSUW23_11895.
- CO(2) + ADP + phosphoenolpyruvate <-> ATP + oxaloacetate in the intracellular. ATP:oxaloacetate carboxy-lyase (transphosphorylating;phosphoenolpyruvate-forming) (EC 4.1.1.49), encoded by BSUW23_14820.
- H2O + acetyl-CoA(4-) + oxaloacetate <-> H(+) + CoA + citrate in the intracellular. acetyl-CoA:oxaloacetate C-acetyltransferase (thioester-hydrolysing) (EC 2.3.3.1, 2.3.3.3, 4.1.3.7), encoded by BSUW23_04765 or BSUW23_11935 or BSUW23_14165.
- H2O + cis-aconitate(3-) <-> citrate in the intracellular. citrate hydro-lyase (cis-aconitate-forming) (EC 4.2.1.3, 4.2.1.4), encoded by BSUW23_09250.
- CoA + citrate + ATP <-> acetyl-CoA(4-) + oxaloacetate + ADP + phosphate in the intracellular. acetyl-CoA:oxaloacetate C-acetyltransferase [(pro-S)-carboxymethyl-forming, ADP-phosphorylating] (EC 2.3.3.8, 4.1.3.6), encoded by BSUW23_04765 or BSUW23_11935 or BSUW23_14165.
- dihydrolipoylprotein + acetyl-CoA(4-) <-> CoA + [Dihydrolipoyllysine-residue acetyltransferase] S-acetyldihydrolipoyllysine in the intracellular. acetyl-CoA:enzyme N6-(dihydrolipoyl)lysine S-acetyltransferase (EC 2.3.1.12), encoded by BSUW23_04100 or BSUW23_07510 or BSUW23_04090 or BSUW23_04095 or BSUW23_04105 or BSUW23_07500 or BSUW23_07505 or BSUW23_07515 or BSUW23_11895.
- H(+) + CO(2) + reduced ferredoxin + acetyl-CoA(4-) <-> CoA + oxidized ferredoxin + pyruvate in the intracellular. pyruvate:ferredoxin 2-oxidoreductase (CoA-acetylating) (EC 1.2.7.-, 1.2.7.1), encoded by BSUW23_04090 or BSUW23_04095 or BSUW23_04100 or BSUW23_04105 or BSUW23_07500 or BSUW23_07505 or BSUW23_07510 or BSUW23_07515 or BSUW23_11895.
- 2 H(+) + CO(2) + 2 reduced ferredoxin + succinyl-CoA(5-) <-> CoA + 2 oxidized ferredoxin + 2-oxoglutarate in the intracellular. 2-oxoglutarate:ferredoxin oxidoreductase (decarboxylating) (EC 1.2.7.3), encoded by BSUW23_04105 or BSUW23_07515 or BSUW23_10345 or BSUW23_10350 or BSUW23_11895.
- NAD(+) + isocitrate(3-) <-> NADH(2-) + CO(2) + 2-oxoglutarate in the intracellular. Isocitrate:NAD+ oxidoreductase (decarboxylating) (EC 1.1.1.286, 1.1.1.41), encoded by BSUW23_14160.
- H(+) + oxaloacetate + GTP <-> CO(2) + GDP(2-) + phosphoenolpyruvate in the intracellular. GTP:oxaloacetate carboxy-lyase (adding GTP;phosphoenolpyruvate-forming) (EC 4.1.1.32), encoded by BSUW23_14820.
- H(+) + CO(2) + phosphoenolpyruvate + IDP <-> ITP(3-) + oxaloacetate in the intracellular. ITP:oxaloacetate carboxy-lyase (adding ITP; phosphoenolpyruvate-forming) (EC 4.1.1.32, 4.1.1.49), encoded by BSUW23_14820.
- H(+) + phosphate + IDP + succinyl-CoA(5-) <-> CoA + succinate(2-) + ITP(3-) in the intracellular. Succinate:CoA ligase (IDP-forming) (EC 6.2.1.4), encoded by BSUW23_08285 or BSUW23_08290.
- ADP + phosphate + succinyl-CoA(5-) <-> CoA + succinate(2-) + ATP in the intracellular. Succinate:CoA ligase (ADP-forming) (EC 6.2.1.4, 6.2.1.5), encoded by BSUW23_08285 or BSUW23_08290.
- H(+) + CoA + succinate(2-) + GTP <-> GDP(2-) + phosphate + succinyl-CoA(5-) in the intracellular. Succinate:CoA ligase (GDP-forming) (EC 6.2.1.4), encoded by BSUW23_08285 or BSUW23_08290.
- dihydrolipoylprotein + succinyl-CoA(5-) <-> CoA + [Dihydrolipoyllysine-residue succinyltransferase] S-succinyldihydrolipoyllysine in the intracellular. succinyl-CoA:enzyme N6-(dihydrolipoyl)lysine S-succinyltransferase (EC 2.3.1.61), encoded by BSUW23_10345 or BSUW23_04105 or BSUW23_07515 or BSUW23_10350 or BSUW23_11895.
- succinate(2-) + Ubiquinone <-> Ubiquinol + fumarate(2-) in the intracellular. Succinate:ubiquinone oxidoreductase (EC 1.3.5.1), encoded by BSUW23_13790 or BSUW23_13795 or BSUW23_13800.
- H2O + fumarate(2-) <-> (S)-malate in the intracellular. (S)-malate hydro-lyase (fumarate-forming) (EC 4.2.1.2), encoded by BSUW23_16165.
- H(+) + NADH(2-) + oxaloacetate <-> NAD(+) + (S)-malate in the intracellular. (S)-malate:NAD+ oxidoreductase (EC 1.1.1.299, 1.1.1.37, 1.1.1.38), encoded by BSUW23_14155.
- H(+) + NADH(2-) + Enzyme N6-(lipoyl)lysine <-> dihydrolipoylprotein + NAD(+) in the intracellular. enzyme N6-(dihydrolipoyl)lysine:NAD+ oxidoreductase (EC 1.8.1.4), encoded by BSUW23_04105 or BSUW23_07515 or BSUW23_11895 or BSUW23_10345 or BSUW23_10350 or BSUW23_11880 or BSUW23_11885 or BSUW23_11890 or BSUW23_04090 or BSUW23_04095 or BSUW23_04100 or BSUW23_07500 or BSUW23_07505 or BSUW23_07510.
- pyruvate + ATP + bicarbonate <-> H(+) + oxaloacetate + ADP + phosphate in the intracellular. Pyruvate:carbon-dioxide ligase (ADP-forming) (EC 6.4.1.1), encoded by BSUW23_07650.
- H(+) + oxalatosuccinate(3-) + NADPH <-> NADP(+) + isocitrate(3-) in the intracellular. Isocitrate:NADP+ oxidoreductase (EC 1.1.1.42), encoded by BSUW23_14160.
- H2O + cis-aconitate(3-) <-> isocitrate(3-) in the intracellular. isocitrate hydro-lyase (cis-aconitate-forming) (EC 4.2.1.3), encoded by BSUW23_09250.